Peptide metabolism in Bacillus toyonensis BAG1O 2
Subsystem of AGORA2 Bacillus toyonensis BAG1O 2, a genome-scale metabolic model of Bacillus toyonensis BAG1O 2, version 2.01. It holds 18 reactions and 7 genes.

1. Hydrolysis of L-alanyl-L-aspartate (ALAASP1c), EC 3.4.11.23
   L-alanyl-L-aspartate + H2O ⇌ L-alanine + L-aspartate  (cytosol)
   Genes: (Bacillus_toyonensis_BAG1O_2__.RAST.CDS.204 or Bacillus_toyonensis_BAG1O_2__.RAST.CDS.5337 or Bacillus_toyonensis_BAG1O_2__.RAST.CDS.3997) or Bacillus_toyonensis_BAG1O_2__.RAST.CDS.618 or (Bacillus_toyonensis_BAG1O_2__.RAST.CDS.1675 or Bacillus_toyonensis_BAG1O_2__.RAST.CDS.1328) or Bacillus_toyonensis_BAG1O_2__.RAST.CDS.3164

2. Hydrolysis of L-alanyl-L-glutamine (ALAGLN1c), EC 3.4.11.23
   L-alanyl-L-glutamine + H2O ⇌ L-alanine + L-glutamine  (cytosol)
   Genes: (Bacillus_toyonensis_BAG1O_2__.RAST.CDS.5337 or Bacillus_toyonensis_BAG1O_2__.RAST.CDS.3997 or Bacillus_toyonensis_BAG1O_2__.RAST.CDS.204) or Bacillus_toyonensis_BAG1O_2__.RAST.CDS.618 or (Bacillus_toyonensis_BAG1O_2__.RAST.CDS.1675 or Bacillus_toyonensis_BAG1O_2__.RAST.CDS.1328) or Bacillus_toyonensis_BAG1O_2__.RAST.CDS.3164

3. Hydrolysis of L-alanyl-L-glutamate (ALAGLU1c), EC 3.4.11.23
   L-alanyl-L-glutamate + H2O ⇌ L-alanine + L-glutamate  (cytosol)
   Genes: (Bacillus_toyonensis_BAG1O_2__.RAST.CDS.5337 or Bacillus_toyonensis_BAG1O_2__.RAST.CDS.3997 or Bacillus_toyonensis_BAG1O_2__.RAST.CDS.204) or Bacillus_toyonensis_BAG1O_2__.RAST.CDS.618 or (Bacillus_toyonensis_BAG1O_2__.RAST.CDS.1328 or Bacillus_toyonensis_BAG1O_2__.RAST.CDS.1675) or Bacillus_toyonensis_BAG1O_2__.RAST.CDS.3164

4. Hydrolysis of L-alanylglycine (ALAGLY1c), EC 3.4.11.23
   L-alanylglycine + H2O ⇌ L-alanine + Glycine  (cytosol)
   Genes: (Bacillus_toyonensis_BAG1O_2__.RAST.CDS.3997 or Bacillus_toyonensis_BAG1O_2__.RAST.CDS.5337 or Bacillus_toyonensis_BAG1O_2__.RAST.CDS.204) or Bacillus_toyonensis_BAG1O_2__.RAST.CDS.618 or (Bacillus_toyonensis_BAG1O_2__.RAST.CDS.1328 or Bacillus_toyonensis_BAG1O_2__.RAST.CDS.1675) or Bacillus_toyonensis_BAG1O_2__.RAST.CDS.3164

5. Hydrolysis of L-alanyl-L-histidine (ALAHIS1c), EC 3.4.11.23
   L-alanyl-L-histidine + H2O ⇌ L-alanine + L-histidine  (cytosol)
   Genes: (Bacillus_toyonensis_BAG1O_2__.RAST.CDS.3997 or Bacillus_toyonensis_BAG1O_2__.RAST.CDS.5337 or Bacillus_toyonensis_BAG1O_2__.RAST.CDS.204) or Bacillus_toyonensis_BAG1O_2__.RAST.CDS.618 or (Bacillus_toyonensis_BAG1O_2__.RAST.CDS.1328 or Bacillus_toyonensis_BAG1O_2__.RAST.CDS.1675) or Bacillus_toyonensis_BAG1O_2__.RAST.CDS.3164

6. Hydrolysis of L-alanyl-L-leucine (ALALEU1c), EC 3.4.11.23
   L-alanyl-L-leucine + H2O ⇌ L-alanine + L-leucine  (cytosol)
   Genes: (Bacillus_toyonensis_BAG1O_2__.RAST.CDS.5337 or Bacillus_toyonensis_BAG1O_2__.RAST.CDS.3997 or Bacillus_toyonensis_BAG1O_2__.RAST.CDS.204) or Bacillus_toyonensis_BAG1O_2__.RAST.CDS.618 or (Bacillus_toyonensis_BAG1O_2__.RAST.CDS.1675 or Bacillus_toyonensis_BAG1O_2__.RAST.CDS.1328) or Bacillus_toyonensis_BAG1O_2__.RAST.CDS.3164

7. Hydrolysis of L-alanyl-L-threonine (ALATHR1c), EC 3.4.11.23
   L-alanyl-L-threonine + H2O ⇌ L-alanine + L-threonine  (cytosol)
   Genes: (Bacillus_toyonensis_BAG1O_2__.RAST.CDS.3997 or Bacillus_toyonensis_BAG1O_2__.RAST.CDS.5337 or Bacillus_toyonensis_BAG1O_2__.RAST.CDS.204) or Bacillus_toyonensis_BAG1O_2__.RAST.CDS.618 or (Bacillus_toyonensis_BAG1O_2__.RAST.CDS.1328 or Bacillus_toyonensis_BAG1O_2__.RAST.CDS.1675) or Bacillus_toyonensis_BAG1O_2__.RAST.CDS.3164

8. Hydrolysis of L-methionyl-L-alanine (METALA1c), EC 3.4.11.23
   H2O + L-methionyl-L-alanine ⇌ L-alanine + L-methionine  (cytosol)
   Genes: (Bacillus_toyonensis_BAG1O_2__.RAST.CDS.204 or Bacillus_toyonensis_BAG1O_2__.RAST.CDS.5337 or Bacillus_toyonensis_BAG1O_2__.RAST.CDS.3997) or Bacillus_toyonensis_BAG1O_2__.RAST.CDS.618 or (Bacillus_toyonensis_BAG1O_2__.RAST.CDS.1328 or Bacillus_toyonensis_BAG1O_2__.RAST.CDS.1675) or Bacillus_toyonensis_BAG1O_2__.RAST.CDS.3164

9. Hydrolysis of Glycyl-L-methionine (GLYMET1c), EC 3.4.11.23
   Glycyl-L-methionine + H2O ⇌ Glycine + L-methionine  (cytosol)
   Genes: (Bacillus_toyonensis_BAG1O_2__.RAST.CDS.3997 or Bacillus_toyonensis_BAG1O_2__.RAST.CDS.5337 or Bacillus_toyonensis_BAG1O_2__.RAST.CDS.204) or Bacillus_toyonensis_BAG1O_2__.RAST.CDS.618 or (Bacillus_toyonensis_BAG1O_2__.RAST.CDS.1328 or Bacillus_toyonensis_BAG1O_2__.RAST.CDS.1675) or Bacillus_toyonensis_BAG1O_2__.RAST.CDS.3164

10. Hydrolysis of Glycyl-L-asparagine (GLYASN1c), EC 3.4.11.23
   Glycyl-L-asparagine + H2O ⇌ L-asparagine + Glycine  (cytosol)
   Genes: (Bacillus_toyonensis_BAG1O_2__.RAST.CDS.3997 or Bacillus_toyonensis_BAG1O_2__.RAST.CDS.5337 or Bacillus_toyonensis_BAG1O_2__.RAST.CDS.204) or Bacillus_toyonensis_BAG1O_2__.RAST.CDS.618 or (Bacillus_toyonensis_BAG1O_2__.RAST.CDS.1675 or Bacillus_toyonensis_BAG1O_2__.RAST.CDS.1328) or Bacillus_toyonensis_BAG1O_2__.RAST.CDS.3164

11. Hydrolysis of Glycyl-L-aspartate (GLYASP1c), EC 3.4.11.23
   Glycyl-L-aspartate + H2O ⇌ L-aspartate + Glycine  (cytosol)
   Genes: (Bacillus_toyonensis_BAG1O_2__.RAST.CDS.3997 or Bacillus_toyonensis_BAG1O_2__.RAST.CDS.5337 or Bacillus_toyonensis_BAG1O_2__.RAST.CDS.204) or Bacillus_toyonensis_BAG1O_2__.RAST.CDS.618 or (Bacillus_toyonensis_BAG1O_2__.RAST.CDS.1328 or Bacillus_toyonensis_BAG1O_2__.RAST.CDS.1675) or Bacillus_toyonensis_BAG1O_2__.RAST.CDS.3164

12. Hydrolysis of Glycyl-L-glutamine (GLYGLN1c), EC 3.4.11.23
   Glycyl-L-glutamine + H2O ⇌ L-glutamine + Glycine  (cytosol)
   Genes: (Bacillus_toyonensis_BAG1O_2__.RAST.CDS.204 or Bacillus_toyonensis_BAG1O_2__.RAST.CDS.3997 or Bacillus_toyonensis_BAG1O_2__.RAST.CDS.5337) or Bacillus_toyonensis_BAG1O_2__.RAST.CDS.618 or (Bacillus_toyonensis_BAG1O_2__.RAST.CDS.1328 or Bacillus_toyonensis_BAG1O_2__.RAST.CDS.1675) or Bacillus_toyonensis_BAG1O_2__.RAST.CDS.3164

13. Hydrolysis of Glycyl-L-glutamate (GLYGLU1c), EC 3.4.11.23
   Glycyl-L-glutamate + H2O ⇌ L-glutamate + Glycine  (cytosol)
   Genes: (Bacillus_toyonensis_BAG1O_2__.RAST.CDS.5337 or Bacillus_toyonensis_BAG1O_2__.RAST.CDS.3997 or Bacillus_toyonensis_BAG1O_2__.RAST.CDS.204) or Bacillus_toyonensis_BAG1O_2__.RAST.CDS.618 or (Bacillus_toyonensis_BAG1O_2__.RAST.CDS.1675 or Bacillus_toyonensis_BAG1O_2__.RAST.CDS.1328) or Bacillus_toyonensis_BAG1O_2__.RAST.CDS.3164

14. Hydrolysis of Glycylleucine (GLYLEUHYDROc), EC 3.4.11.2
   Glycylleucine + H2O ⇌ Glycine + L-leucine  (cytosol)
   Genes: (Bacillus_toyonensis_BAG1O_2__.RAST.CDS.5337 or Bacillus_toyonensis_BAG1O_2__.RAST.CDS.3997 or Bacillus_toyonensis_BAG1O_2__.RAST.CDS.204) or Bacillus_toyonensis_BAG1O_2__.RAST.CDS.618 or (Bacillus_toyonensis_BAG1O_2__.RAST.CDS.1675 or Bacillus_toyonensis_BAG1O_2__.RAST.CDS.1328) or Bacillus_toyonensis_BAG1O_2__.RAST.CDS.3164

15. Hydrolysis of Glycylphenylalanine (GLYPHEHYc), EC 3.4.11.2
   Glycylphenylalanine + H2O ⇌ Glycine + L-phenylalanine  (cytosol)
   Genes: (Bacillus_toyonensis_BAG1O_2__.RAST.CDS.204 or Bacillus_toyonensis_BAG1O_2__.RAST.CDS.3997 or Bacillus_toyonensis_BAG1O_2__.RAST.CDS.5337) or Bacillus_toyonensis_BAG1O_2__.RAST.CDS.618 or (Bacillus_toyonensis_BAG1O_2__.RAST.CDS.1675 or Bacillus_toyonensis_BAG1O_2__.RAST.CDS.1328) or Bacillus_toyonensis_BAG1O_2__.RAST.CDS.3164

16. Hydrolysis of Prolylglycine (GLYPROPRO1c), EC 3.4.13.18
   Glycylproline + H2O ⇌ Glycine + L-proline  (cytosol)
   Genes: (Bacillus_toyonensis_BAG1O_2__.RAST.CDS.5337 or Bacillus_toyonensis_BAG1O_2__.RAST.CDS.3997 or Bacillus_toyonensis_BAG1O_2__.RAST.CDS.204) or Bacillus_toyonensis_BAG1O_2__.RAST.CDS.618 or (Bacillus_toyonensis_BAG1O_2__.RAST.CDS.1328 or Bacillus_toyonensis_BAG1O_2__.RAST.CDS.1675) or Bacillus_toyonensis_BAG1O_2__.RAST.CDS.3164

17. Hydrolysis of Glycyl-L-tyrosine (GLYTYR1c), EC 3.4.11.23
   Glycyl-L-tyrosine + H2O ⇌ Glycine + L-tyrosine  (cytosol)
   Genes: (Bacillus_toyonensis_BAG1O_2__.RAST.CDS.5337 or Bacillus_toyonensis_BAG1O_2__.RAST.CDS.3997 or Bacillus_toyonensis_BAG1O_2__.RAST.CDS.204) or Bacillus_toyonensis_BAG1O_2__.RAST.CDS.618 or (Bacillus_toyonensis_BAG1O_2__.RAST.CDS.1675 or Bacillus_toyonensis_BAG1O_2__.RAST.CDS.1328) or Bacillus_toyonensis_BAG1O_2__.RAST.CDS.3164

18. Gly-Cys aminopeptidase (AMPTASEGC)
   Gly-Cys + H2O → L-cysteine + Glycine  (cytosol)
   Genes: (Bacillus_toyonensis_BAG1O_2__.RAST.CDS.204 or Bacillus_toyonensis_BAG1O_2__.RAST.CDS.3997 or Bacillus_toyonensis_BAG1O_2__.RAST.CDS.5337) or Bacillus_toyonensis_BAG1O_2__.RAST.CDS.618 or (Bacillus_toyonensis_BAG1O_2__.RAST.CDS.1328 or Bacillus_toyonensis_BAG1O_2__.RAST.CDS.1675) or Bacillus_toyonensis_BAG1O_2__.RAST.CDS.3164

Genes: Bacillus_toyonensis_BAG1O_2__.RAST.CDS.204, Bacillus_toyonensis_BAG1O_2__.RAST.CDS.5337, Bacillus_toyonensis_BAG1O_2__.RAST.CDS.3997, Bacillus_toyonensis_BAG1O_2__.RAST.CDS.618, Bacillus_toyonensis_BAG1O_2__.RAST.CDS.1675, Bacillus_toyonensis_BAG1O_2__.RAST.CDS.1328, Bacillus_toyonensis_BAG1O_2__.RAST.CDS.3164